# Lipoic acid metabolism - Neisseria meningitidis M01-240149 (serogroup B)
KEGG pathway nmm00785
Organism: Neisseria meningitidis M01-240149 (serogroup B) (Prokaryotes > Bacteria > Betaproteobacteria > Neisseria)
Projected from a reference pathway through KEGG orthologs, so not all of it need apply to this organism.
Class: Metabolism > Metabolism of cofactors and vitamins

Pyruvate oxidation, pyruvate => acetyl-CoA (module M00307, complete in this genome)
1) Pyruvate + Thiamin diphosphate => 2-(alpha-Hydroxyethyl)thiamine diphosphate. Pyruvate + Thiamin diphosphate <=> 2-(alpha-Hydroxyethyl)thiamine diphosphate + CO2 (R00014, EC 1.2.4.1). Catalysed by pyruvate dehydrogenase E1 component: aceE (NMBM01240149_0814).
2) 2-(alpha-Hydroxyethyl)thiamine diphosphate + Enzyme N6-(lipoyl)lysine <=> [Dihydrolipoyllysine-residue acetyltransferase] S-acetyldihydrolipoyllysine + Thiamin diphosphate (R03270, EC 1.2.4.1). Catalysed by pyruvate dehydrogenase E1 component: aceE.
3) [Dihydrolipoyllysine-residue acetyltransferase] S-acetyldihydrolipoyllysine => Acetyl-CoA + Enzyme N6-(dihydrolipoyl)lysine. Acetyl-CoA + Enzyme N6-(dihydrolipoyl)lysine <=> CoA + [Dihydrolipoyllysine-residue acetyltransferase] S-acetyldihydrolipoyllysine (R02569, EC 2.3.1.12). Catalysed by pyruvate dehydrogenase E2 component (dihydrolipoyllysine-residue acetyltransferase): aceF (NMBM01240149_0813).
Alternative to steps 1-3: Pyruvate => Acetyl-CoA. Pyruvate + CoA + NAD+ <=> Acetyl-CoA + CO2 + NADH + H+ (R00209, EC 1.2.1.104). Catalysed by pyruvate dehydrogenase E1 component: aceE; dihydrolipoyl dehydrogenase: NMBM01240149_1132, NMBM01240149_1141, NMBM01240149_0811; pyruvate dehydrogenase E2 component (dihydrolipoyllysine-residue acetyltransferase): aceF.
4) Enzyme N6-(dihydrolipoyl)lysine <=> Enzyme N6-(lipoyl)lysine. Enzyme N6-(dihydrolipoyl)lysine + NAD+ <=> Enzyme N6-(lipoyl)lysine + NADH + H+ (R07618, EC 1.8.1.4). Catalysed by dihydrolipoyl dehydrogenase: NMBM01240149_1132, NMBM01240149_1141, NMBM01240149_0811.

Lipoic acid biosynthesis, plants and bacteria, octanoyl-ACP => dihydrolipoyl-E2/H (module M00881, complete in this genome)
1) Octanoyl-[acp] => [Lipoyl-carrier protein E2]-N6-octanoyl-L-lysine. Octanoyl-[acp] + Lipoyl-carrier protein E2 <=> [Lipoyl-carrier protein E2]-N6-octanoyl-L-lysine + Acyl-carrier protein (R12427, EC 2.3.1.181). Catalysed by lipoyl(octanoyl) transferase: lipB (NMBM01240149_0958).
2) [Lipoyl-carrier protein E2]-N6-octanoyl-L-lysine => Enzyme N6-(dihydrolipoyl)lysine. [Lipoyl-carrier protein E2]-N6-octanoyl-L-lysine + [Fe-S] cluster scaffold protein carrying a [4Fe-4S]2+ cluster + 2 S-Adenosyl-L-methionine + 2 Reduced [2Fe-2S] ferredoxin + 8 H+ <=> Enzyme N6-(dihydrolipoyl)lysine + [Fe-S] cluster scaffold protein + 2 Hydrogen sulfide + 4 Fe2+ + 2 L-Methionine + 2 5'-Deoxyadenosine + 2 Oxidized [2Fe-2S] ferredoxin (R12423, EC 2.8.1.8). Catalysed by lipoyl synthase: lipA (NMBM01240149_0959).
3) From the substrate of step 1: Octanoyl-[acp] => [Glycine cleavage system H]-N6-octanoyl-L-lysine. Octanoyl-[acp] + Glycine cleavage system H <=> [Glycine cleavage system H]-N6-octanoyl-L-lysine + Acyl-carrier protein (R12428, EC 2.3.1.181). Catalysed by lipoyl(octanoyl) transferase: lipB.
4) [Glycine cleavage system H]-N6-octanoyl-L-lysine => Dihydrolipoylprotein. [Glycine cleavage system H]-N6-octanoyl-L-lysine + [Fe-S] cluster scaffold protein carrying a [4Fe-4S]2+ cluster + 2 S-Adenosyl-L-methionine + 2 Reduced [2Fe-2S] ferredoxin + 8 H+ <=> Dihydrolipoylprotein + [Fe-S] cluster scaffold protein + 2 Hydrogen sulfide + 4 Fe2+ + 2 L-Methionine + 2 5'-Deoxyadenosine + 2 Oxidized [2Fe-2S] ferredoxin (R12424, EC 2.8.1.8). Catalysed by lipoyl synthase: lipA.

Glycine cleavage system (module M00621, complete in this genome)
1) Glycine + Lipoylprotein <=> [Protein]-S8-aminomethyldihydrolipoyllysine + CO2 (R03425, EC 1.4.4.2). Catalysed by glycine cleavage system P protein (glycine dehydrogenase): gcvP (NMBM01240149_0508).
2) [Protein]-S8-aminomethyldihydrolipoyllysine + Tetrahydrofolate <=> Dihydrolipoylprotein + 5,10-Methylenetetrahydrofolate + Ammonia (R04125, EC 2.1.2.10). Catalysed by glycine cleavage system T protein (aminomethyltransferase): gcvT (NMBM01240149_1528).
3) Dihydrolipoylprotein <=> Lipoylprotein. Dihydrolipoylprotein + NAD+ <=> Lipoylprotein + NADH + H+ (R03815, EC 1.8.1.4). Catalysed by dihydrolipoyl dehydrogenase: NMBM01240149_1132, NMBM01240149_1141, NMBM01240149_0811.
4) From the substrate of step 2: Glycine + Tetrahydrofolate => Ammonia + 5,10-Methylenetetrahydrofolate. Glycine + Tetrahydrofolate + NAD+ <=> 5,10-Methylenetetrahydrofolate + Ammonia + CO2 + NADH + H+ (R01221, EC 1.4.1.27). Catalysed by glycine cleavage system P protein (glycine dehydrogenase): gcvP; dihydrolipoyl dehydrogenase: NMBM01240149_1132, NMBM01240149_1141, NMBM01240149_0811; glycine cleavage system T protein (aminomethyltransferase): gcvT; glycine cleavage system H protein: gcvH (NMBM01240149_1527).

Further reactions
2-Oxoglutarate + Thiamin diphosphate => 3-Carboxy-1-hydroxypropyl-ThPP. 2-Oxoglutarate + Thiamin diphosphate <=> 3-Carboxy-1-hydroxypropyl-ThPP + CO2 (R00621, EC 1.2.4.2). Catalysed by 2-oxoglutarate dehydrogenase E1 component: sucA (NMBM01240149_1134).
3-Carboxy-1-hydroxypropyl-ThPP + Enzyme N6-(lipoyl)lysine <=> [Dihydrolipoyllysine-residue succinyltransferase] S-succinyldihydrolipoyllysine + Thiamin diphosphate (R03316, EC 1.2.4.2). Catalysed by 2-oxoglutarate dehydrogenase E1 component: sucA.
[Dihydrolipoyllysine-residue succinyltransferase] S-glutaryldihydrolipoyllysine => Enzyme N6-(dihydrolipoyl)lysine + Glutaryl-CoA. Glutaryl-CoA + Enzyme N6-(dihydrolipoyl)lysine <=> CoA + [Dihydrolipoyllysine-residue succinyltransferase] S-glutaryldihydrolipoyllysine (R02571, EC 2.3.1.61). Catalysed by 2-oxoglutarate dehydrogenase E2 component (dihydrolipoamide succinyltransferase): sucB (NMBM01240149_1133).
[Dihydrolipoyllysine-residue succinyltransferase] S-succinyldihydrolipoyllysine => Succinyl-CoA + Enzyme N6-(dihydrolipoyl)lysine. Succinyl-CoA + Enzyme N6-(dihydrolipoyl)lysine <=> CoA + [Dihydrolipoyllysine-residue succinyltransferase] S-succinyldihydrolipoyllysine (R02570, EC 2.3.1.61). Catalysed by 2-oxoglutarate dehydrogenase E2 component (dihydrolipoamide succinyltransferase): sucB.

Compounds on the reference map, across all species
CO2; Ammonia; Pyruvate; Acetyl-CoA; 2-Oxoglutarate; Glycine; Thiamin diphosphate; Succinyl-CoA; Tetrahydrofolate; 3-Methyl-2-oxobutanoic acid; 5,10-Methylenetetrahydrofolate; 4-Methyl-2-oxopentanoate; 2-Oxoadipate; Glutaryl-CoA; 2-Methylpropanoyl-CoA; (S)-3-Methyl-2-oxopentanoic acid; [Protein]-S8-aminomethyldihydrolipoyllysine; Octanoyl-CoA; Lipoylprotein; Dihydrolipoate; 3-Methylbutanoyl-CoA; Dihydrolipoylprotein; 2-(alpha-Hydroxyethyl)thiamine diphosphate; 3-Carboxy-1-hydroxypropyl-ThPP; Octanoyl-[acp]; [Dihydrolipoyllysine-residue succinyltransferase] S-glutaryldihydrolipoyllysine; Octanoic acid; Enzyme N6-(lipoyl)lysine; Enzyme N6-(dihydrolipoyl)lysine; 3-Methyl-1-hydroxybutyl-ThPP; [Dihydrolipoyllysine-residue (2-methylpropanoyl)transferase] S-(3-methylbutanoyl)dihydrolipoyllysine; 2-Methyl-1-hydroxypropyl-ThPP; [Dihydrolipoyllysine-residue (2-methylpropanoyl)transferase] S-(2-methylpropanoyl)dihydrolipoyllysine; 2-Methyl-1-hydroxybutyl-ThPP; [Dihydrolipoyllysine-residue (2-methylpropanoyl)transferase] S-(2-methylbutanoyl)dihydrolipoyllysine; (S)-2-Methylbutanoyl-CoA; Lipoyl-AMP; (R)-Lipoate; [Dihydrolipoyllysine-residue succinyltransferase] S-succinyldihydrolipoyllysine; [Dihydrolipoyllysine-residue acetyltransferase] S-acetyldihydrolipoyllysine; [Glycine cleavage system H]-N6-octanoyl-L-lysine; [Lipoyl-carrier protein E2]-N6-octanoyl-L-lysine; Dihydrolipoyl-AMP; 4-Carboxy-1-hydroxybutyryl-ThPP

Modules complete in this genome
Glycine cleavage system (M00621)
Pyruvate oxidation, pyruvate => acetyl-CoA (M00307)
Lipoic acid biosynthesis, plants and bacteria, octanoyl-ACP => dihydrolipoyl-E2/H (M00881)

Related pathways
Citrate cycle (TCA cycle); Fatty acid biosynthesis; Glycine, serine and threonine metabolism; Valine, leucine and isoleucine degradation; Lysine degradation; Pyruvate metabolism
